AGORA2 Cronobacter sakazakii 680: Xenobiotics metabolism
Organism: Cronobacter sakazakii 680
39 reactions and 34 genes.

reaction | equation | compartment | EC | gene rule | PMID
Atrazine: acetone transferase | 2 Atrazine + O2 <-> 2 Acetone + 2 Deisopropylatrazine | cytosol | - | CsakCS931_RS03345 [WP_029039264.1] | -
Deethylatrazine monooxygenase | 2 Deethylatrazine + O2 <-> 2 Acetone + 2 Deisopropyldeethylatrazine | cytosol | - | CsakCS931_RS03345 [WP_029039264.1] | -
Deisopropylatrazine monooxygenase | 2 Deisopropylatrazine + O2 <-> 2 Acetaldehyde + 2 Deisopropyldeethylatrazine | cytosol | - | CsakCS931_RS03345 [WP_029039264.1] | -
Atrazine: Deethylatrazine methyltransferase | 2 Atrazine + O2 <-> 2 Acetaldehyde + 2 Deethylatrazine | cytosol | - | CsakCS931_RS03345 [WP_029039264.1] | -
fluoroacetaldehyde:L-threonine aldehydetransferase | Fluoroacetaldehyde + L-threonine <-> 4-Fluoro-L-threonine + Acetaldehyde | cytosol | - | argA [WP_007701355.1] | -
alcophosphamide:NAD+ oxidoreductase | Aldophosphamide + H+ + NADH <-> Alcophosphamide + NAD+ | cytosol | - | CsakCS931_RS16750 [WP_007895510.1] or CsakCS931_RS06170 [WP_007888745.1] or ahr [WP_007891258.1] or BN126_RS14035 or BN126_RS13230 or BN126_RS08530 or BN126_RS01690 or BN126_RS15600 | -
2-carboxybenzaldehyde dehydrogenase | H2O + NAD+ + o-Formylbenzoic acid <-> 2 H+ + NADH + Phthalate | cytosol | - | BN126_RS03800 or WP_007899850.1 or CsakCS931_RS02060 [WP_007892029.1] | -
Cyclohexylamine:oxygen oxidoreductase (deaminating) | Cyclohexylamine + H2O + O2 -> Cyclohexanone + Hydrogen peroxide + Ammonium | cytosol | - | BN126_RS06605 or nadB [WP_007897211.1] | -
Cyclohexane Reductase (NADH) | Cyclohexane + H+ + NADH + O2 -> Cyclohexanol + H2O + NAD+ | cytosol | - | CsakCS931_RS03345 [WP_029039264.1] | -
cis-3-Chloro-2-propene-1-ol:NAD+ oxidoreductase | cis-3-Chloro-2-propene-1-ol + NAD+ <-> cis-3-Chloroallyl aldehyde + H+ + NADH | cytosol | - | BN126_RS13230 or BN126_RS15600 or BN126_RS08530 or BN126_RS01690 or BN126_RS14035 or ahr [WP_007891258.1] or CsakCS931_RS16750 [WP_007895510.1] or CsakCS931_RS06170 [WP_007888745.1] | -
Cephalosporin-C acetylhdrolase | Cephalosporin C + H2O <-> Acetate + Deacetylcephalosporin C + H+ | cytosol | - | CsakCS931_RS14815 [WP_007891399.1] | -
Malonyl-CoA:3,4-dichloroaniline N-malonyltransferase | 3,4-Dichloroaniline + Malonyl-CoA <-> N-(3,4-Dichlorophenyl)-malonamate + CoA | cytosol | - | WP_007888756.1 or BN126_RS15585 | -
Dichloromethane chloride-lyase (chloride-hydrolysing) | Dichloromethane + H2O <-> 2 Hydrochloric Acid + formaldehyde | cytosol | - | WP_004388425.1 or BN126_RS08750 or BN126_RS13090 | -
formaldehyde:NAD+ oxidoreductase (mycothiol-formylating) | formaldehyde + Mycothiol + NAD+ <-> H+ + NADH + S-Formylmycothiol | cytosol | - | WP_007899850.1 or BN126_RS03800 or CsakCS931_RS02060 [WP_007892029.1] | -
5,6-dihydro-5-fluorouracil amidohydrolase | 5,6-Dihydro-5-fluorouracil + H2O <-> alpha-Fluoro-beta-ureidopropionic acid + H+ | cytosol | - | BN126_RS15560 | -
ATP:5-fluorodeoxyuridine 5-phosphotransferase | 5-Fluorodeoxyuridine + ATP <-> 5-Fluorodeoxyuridine monophosphate + ADP | cytosol | - | WP_007894552.1 | -
ATP:guanidinoethyyl-methyl-phosphate phosphotransferase | ATP + Guanidinoethyl methyl phosphate <-> ADP + H+ + N-Phosphoguanidinoethyl methyl phosphate | cytosol | - | BN126_RS03515 | -
3-hydroxybenzaldehyde:NADP+ oxidoreductase | 3-Hydroxybenzaldehyde + H2O + NADP+ <-> 3-Hydroxybenzoate + 2 H+ + NADPH | cytosol | - | epd [WP_007892635.1] | -
Trichloroethanol:NAD+ Oxidoreductase | Chloral Hydrate + H+ + NADH -> Trichloroethanol + H2O + NAD+ | cytosol | 1.1.1.1 | CsakCS931_RS16750 [WP_007895510.1] or CsakCS931_RS06170 [WP_007888745.1] or ahr [WP_007891258.1] or BN126_RS14035 or BN126_RS13230 or BN126_RS08530 or BN126_RS01690 or BN126_RS15600 | -
4-Hydroxymethylsalicylaldehyde: NAD+ Oxidoreductase | 2-Hydroxy-4-hydroxymethyl-benzaldehyde + H2O + NAD+ <-> 4-Hydroxymethylsalicylate + 2 H+ + NADH | cytosol | - | BN126_RS03800 or WP_007899850.1 or CsakCS931_RS02060 [WP_007892029.1] | -
1-Hydroxy-2-naphthaldehyde: NAD+ Oxidoreductase | 1-Hydroxy-2-naphthaldehyde + H2O + NAD+ <-> 1-Hydroxy-2-naphthoate + 2 H+ + NADH | cytosol | - | CsakCS931_RS02060 [WP_007892029.1] or BN126_RS03800 or WP_007899850.1 | -
2-hydroxy-6-oxocyclohexane-1-carbonyl-CoA hydrolase (decyclizing) | 6-Oxo-2-hydroxycyclohexane-1-carboxyl-CoA + H2O <-> 3-Hydroxypimelyl-CoA + H+ | cytosol | - | BN126_RS04455 or fghA [WP_007899448.1] | -
4-hydroxy-5-phenyltetrahydro-1,3-oxazin-2-one:NAD+ oxidoreductase | 4-Hydroxy-5-phenyltetrahydro-1,3-oxazin-2-one + NAD+ <-> 5-Phenyl-1,3-oxazinane-2,4-dione + H+ + NADH | cytosol | - | ahr [WP_007891258.1] or CsakCS931_RS06170 [WP_007888745.1] or CsakCS931_RS16750 [WP_007895510.1] or BN126_RS01690 or BN126_RS15600 or BN126_RS08530 or BN126_RS13230 or BN126_RS14035 | -
3-Isopropylbut-3-enoyl-CoA thioesterase | 3-Isopropylbut-3-enoyl-CoA + H2O <-> 3-Isopropylbut-3-enoic acid + CoA + 2 H+ | cytosol | - | BN126_RS04455 or fghA [WP_007899448.1] | -
2-Ketocyclohexane-1-carboxyl-CoA Hydrolase | 2-Oxocyclohexane-1-carbonyl-CoA + H2O <-> 2 H+ + Pimeloyl-CoA | cytosol | - | fghA [WP_007899448.1] or BN126_RS04455 | -
p-Methylbenzaldehyde:NADP+ oxidoreductase | H2O + NADP+ + p-Formyltoluene <-> 2 H+ + NADPH + Toluate | cytosol | - | epd [WP_007892635.1] | -
ATP:5-methyldeoxycytidine-5-phosphate phosphotransferase | ATP + Deoxy-5-methylcytidylate <-> 5-Methyldeoxycytidine diphosphate + ADP | cytosol | - | pyrH [WP_004386137.1] | -
3-Methylsalicylaldehyde: NAD+ Oxidoreductase | H2O + 2-Hydroxy-3-methylbenzaldehyde + NAD+ <-> 3-Methylsalicylate + 2 H+ + NADH | cytosol | - | BN126_RS03800 or WP_007899850.1 or CsakCS931_RS02060 [WP_007892029.1] | -
1-Naphthaldehyde: NAD+ Oxidoreductase | 1-Naphthaldehyde + H2O + NAD+ <-> alpha-Naphthoic acid + 2 H+ + NADH | cytosol | - | CsakCS931_RS02060 [WP_007892029.1] or WP_007899850.1 or BN126_RS03800 | -
2-Naphthaldehyde: NAD+ Oxidoreductase | 2-Naphthaldehyde + H2O + NAD+ <-> beta-Naphthoic acid + 2 H+ + NADH | cytosol | - | WP_007899850.1 or BN126_RS03800 or CsakCS931_RS02060 [WP_007892029.1] | -
Penicillin hydrolase | H2O + Penicillin <-> H+ + Penicilloic acid | cytosol | - | BN126_RS15560 | -
Pentanamide amidohydrolase | H2O + Pentanamide <-> Valeric Acid + Ammonium | cytosol | - | BN126_RS03410 or WP_007900115.1 | -
Penicillin G Hydrolase | H2O + Penicillin G -> Benzylpenicilloic acid + H+ | cytosol | - | BN126_RS15560 | -
2-phenyl-1,3-propanediol monocarbamate:NAD+ oxidoreductase | 2-Phenyl-1,3-propanediol monocarbamate + NAD+ <-> 3-Carbamoyl-2-phenylpropionaldehyde + H+ + NADH | cytosol | - | BN126_RS08530 or BN126_RS01690 or BN126_RS15600 or BN126_RS13230 or BN126_RS14035 or ahr [WP_007891258.1] or CsakCS931_RS06170 [WP_007888745.1] or CsakCS931_RS16750 [WP_007895510.1] | -
ATP:streptomycin 6-phosphotransferase | ATP + Streptomycin <-> ADP + Streptomycin 6-phosphate | cytosol | - | BN126_RS20015 | -
trans-3-Chloro-2-propene-1-ol:NAD+ oxidoreductase | NAD+ + trans-3-Chloro-2-propene-1-ol <-> H+ + NADH + trans-3-Chloroallyl aldehyde | cytosol | - | ahr [WP_007891258.1] or CsakCS931_RS06170 [WP_007888745.1] or CsakCS931_RS16750 [WP_007895510.1] or BN126_RS15600 or BN126_RS01690 or BN126_RS08530 or BN126_RS13230 or BN126_RS14035 | -
toluene, ferredoxin:oxygen oxidoreductase | Hydroxymethylbenzene|Phenylcarbinol|Phenylmethanol|Benzenemethanol|alpha-Hydroxytoluene|Benzyl alcohol + Oxidized ferredoxin + H2O <-> Reduced ferredoxin + O2 + Toluene | cytosol | - | CsakCS931_RS03345 [WP_029039264.1] | -
6-thioinosine 5-monophosphate:NAD+ oxidoreductase | 6-Thioinosine 5-monophosphate + H2O + NAD+ <-> 6-Thioxanthine 5-monophosphate + H+ + NADH | cytosol | - | guaB [WP_004386985.1] | -
ATP:viomycin O-phosphotransferase | ATP + Viomycin <-> ADP + H+ + O-Phosphoviomycin | cytosol | - | BN126_RS15270 or CsakCS931_RS18305 [WP_004388588.1] | -